KBase model GCF_000212415.1: Oxidative Phosphorylation
Organism: Treponema brennaborense DSM 12168
4 reactions and 5 genes.
The model file names no subsystems; reactions are grouped by the subsystem or pathway that their identifiers have in BiGG, VMH, KEGG or MetaCyc, so a group may be only a fragment of its pathway.

- FADH2 + Ubiquinone-8 -> FAD + H+ + Ubiquinol-8 in the cytosol. succinate dehyrdogenase, encoded by TREBR_RS08040.
- L-Lactate + Ubiquinone-8 -> Pyruvate + Ubiquinol-8 in the cytosol. lactate oxidation (EC 1.1.2.3), encoded by TREBR_RS10510 and TREBR_RS01230 and TREBR_RS12960.
- L-Lactate + Menaquinone 8 -> Pyruvate + Menaquinol 8 in the cytosol. L-Lactate dehydrogenase (menaquinone) (EC 1.1.2.3), encoded by TREBR_RS10510 and TREBR_RS01230 and TREBR_RS12960.
- 2 H+ [cytosol] + Nitrate [cytosol] + Ubiquinol-8 [cytosol] -> H2O [cytosol] + 2 H+ [extracellular space] + Nitrite [cytosol] + Ubiquinone-8 [cytosol]. Nitrate reductase (Ubiquinol-8) (EC 1.7.99.4), encoded by TREBR_RS13065.

Genes: TREBR_RS08040, TREBR_RS10510, TREBR_RS01230, TREBR_RS12960, TREBR_RS13065